Lactobacillus equigenerosi DSM 18793 = JCM 14505 (Tjmoutinho/Lactobacillus): Porphyrin and chlorophyll metabolism
Organism: Limosilactobacillus equigenerosi DSM 18793 = JCM 14505
18 reactions and 5 genes.
The model file names no subsystems; reactions are grouped by the subsystem or pathway that their identifiers have in BiGG, VMH, KEGG or MetaCyc, so a group may be only a fragment of its pathway.

reaction | equation | compartment | EC | gene rule | PMID
rxn06937_c: L-Glutamate:tRNA(Glu) ligase (AMP-forming) | ATP + L-Glutamate + tRNA-Glu => PPi + AMP + H+ + L-Glutamyl-tRNA-Glu | cytosol | 6.1.1.17, 6.1.1.24 | 1423742_._3_._peg_._1424 or 1423742_._3_._peg_._1425 | -
rxn04052_c: precorrin-8X methylmutase | 2 H+ + Cobalt-precorrin 8 <=> Cobyrinate | cytosol | 5.4.1.2, 5.4.99.60 | 1423742_._3_._peg_._61 or 1423742_._3_._peg_._62 | -
rxn03512_c: Precorrin 8X 11,12-methylmutase | 3 H+ + Precorrin 8 <=> Hydrogenobyrinate | cytosol | 5.4.1.2, 5.4.99.61 | 1423742_._3_._peg_._61 or 1423742_._3_._peg_._62 | -
rxn02897_c: Nicotinate-nucleotide:dimethylbenzimidazole phospho-D-ribosyltransferase | Nicotinate ribonucleotide + Dimethylbenzimidazole => H+ + Niacin + alpha-Ribazole 5'-phosphate | cytosol | 2.4.2.21 | - | -
rxn03150_c: alpha-ribazole 5-phosphate phosphatase | H2O + alpha-Ribazole 5'-phosphate => Phosphate + alpha-Ribazole | cytosol | 3.1.3.73 | - | -
rxn03538_c: Adenosylcobalamin 5'-phosphate synthase | alpha-Ribazole + Adenosylcobinamide-GDP => H+ + GMP + Calomide | cytosol | 2.7.8.26 | - | -
rxn00056_c: Fe(II):oxygen oxidoreductase | 2 H2O + 4 fe3 => O2 + 4 H+ + 4 Fe2+ | cytosol | 1.16.3.1 | - | -
rxn02056_c: S-Adenosyl-L-methionine:uroporphyrin-III C-methyltransferase | Sirohydrochlorin + Fe2+ => 2 H+ + Siroheme | cytosol | 4.99.1.4 | - | -
rxn00224_c: protoheme ferro-lyase (protoporphyrin-forming) | Heme + 2 H+ => Protoporphyrin + Fe2+ | cytosol | 4.99.1.1 | - | -
rxn02304_c: Protoporphyrinogen-IX:oxygen oxidoreductase | 6 H2O + 2 Protoporphyrin => 3 O2 + 2 ProtoporphyrinogenIX | cytosol | 1.3.3.4 | - | -
rxn02303_c: Coproporphyrinogen:oxygen oxidoreductase(decarboxylating) | 2 H2O + 2 CO2 + ProtoporphyrinogenIX => O2 + 2 H+ + CoproporphyrinogenIII | cytosol | 1.3.3.3 | - | -
rxn02288_c: Uroporphyrinogen-III carboxy-lyase | 4 CO2 + CoproporphyrinogenIII => 4 H+ + UroporphyrinogenIII | cytosol | 4.1.1.37 | - | -
rxn02287_c: S-Adenosyl-L-methionine:uroporphyrin-III C-methyltransferase | 2 S-Adenosyl-L-methionine + UroporphyrinogenIII => 2 S-Adenosyl-homocysteine + H+ + Precorrin 2 | cytosol | 2.1.1.107 | - | -
rxn02774_c: S-Adenosyl-L-methionine:uroporphyrin-III C-methyltransferase | NAD + Precorrin 2 => NADH + 2 H+ + Sirohydrochlorin | cytosol | 1.3.1.76 | - | -
rxn05029_c: ATP:cobinamide Cobeta-adenosyltransferase | ATP + H+ + Cobinamide => Triphosphate + Adenosyl cobinamide | cytosol | 2.5.1.17 | - | -
rxn03536_c: Adenosyl cobinamide kinase | ATP + Adenosyl cobinamide <=> ADP + H+ + Adenosyl cobinamide phosphate | cytosol | 2.7.1.156 | 1423742_._3_._peg_._574 | -
rxn04413_c: rxn04413 | GTP + Adenosyl cobinamide <=> GDP + H+ + Adenosyl cobinamide phosphate | cytosol | 2.7.1.156 | 1423742_._3_._peg_._574 | -
rxn03537_c: Adenosyl cobinamide phosphate guanyltransferase | GTP + Adenosyl cobinamide phosphate => PPi + H+ + Adenosylcobinamide-GDP | cytosol | 2.7.7.62 | - | -